A KEGG organism pathway
Organism: Halomonas sp. MS1 (Prokaryotes > Bacteria > other Gammaproteobacteria > Halomonas)
Derived from the reference map by orthology, which does not show that the pathway is active here.
Only part of this genome's gene assignments is listed here.

Reactions
Acetyl phosphate <=> Acetate. ATP + Acetate <=> ADP + Acetyl phosphate (R00315, EC 2.7.2.1). Catalysed by acetate kinase: NF683_18080.
L-Glutamate => 2-Oxoglutarate. L-Glutamate + NAD+ + H2O <=> 2-Oxoglutarate + Ammonia + NADH + H+ (R00243, EC 1.4.1.2). Catalysed by glutamate dehydrogenase: NF683_13060.
L-Alanine <=> Pyruvate. L-Alanine + NAD+ + H2O <=> Pyruvate + Ammonia + NADH + H+ (R00396, EC 1.4.1.1). Catalysed by alanine dehydrogenase: ald (NF683_09855).

This pathway is Taurine and hypotaurine metabolism - Halomonas sp. MS1.
KEGG pathway hams00430
Class: Metabolism > Metabolism of other amino acids

Modules complete in this genome
Phosphate acetyltransferase-acetate kinase pathway, acetyl-CoA => acetate (M00579)
